Pathway: RNA degradation - Chlamydia trachomatis D-LC
KEGG pathway ctf03018
Organism: Chlamydia trachomatis D-LC (Prokaryotes > Bacteria > Chlamydiota > Chlamydia)
Projected from a reference pathway through KEGG orthologs, so not all of it need apply to this organism.
Class: Genetic Information Processing > Folding, sorting and degradation

[Genes]
  eno (CTDLC_0587): Enolase [K01689; EC 4.2.1.11]
  pnp (CTDLC_0842): Polyribonucleotide nucleotidyltransferase [K00962; EC 2.7.7.8]
  vacB (CTDLC_0397): Exoribonuclease II [K12573; EC 3.1.13.1]
  rho (CTDLC_0491): Transcription termination factor rho [K03628]
  pfkA_1 (CTDLC_0205): Pyrophosphate--fructose 6-phosphate 1-phosphotransferase [K00850; EC 2.7.1.11]
  dnaK (CTDLC_0396): DnaK [K04043]
  groEL (CTDLC_0110): 60 kDa chaperonin GROEL [K04077; EC 5.6.1.7]
  pcnB_2 (CTDLC_0704): Poly(A) polymerase [K00970; EC 2.7.7.19]
  pcnB_1 (CTDLC_0410): Poly(A) polymerase [K00970; EC 2.7.7.19]
